1520808.0 (lanl/friendlyNets): Propanoate metabolism
Organism: Butyrivibrio sp. INlla14
7 reactions and 10 genes.
The model file names no subsystems; reactions are grouped by the subsystem or pathway that their identifiers have in BiGG, VMH, KEGG or MetaCyc, so a group may be only a fragment of its pathway.

1. (S)-methylmalonyl-CoA carboxy-lyase (propanoyl-CoA-forming), EC 4.1.1.41, 4.1.1.94, 7.2.4.3
   H+ + D-methylmalonyl-CoA -> CO2 + Propionyl-CoA  (cytosol)
   Genes: SCY72930.1 or SCY72920.1

2. propanoyl-CoA:formate C-propanoyltransferase, EC 2.3.1.-, 2.3.1.54
   CoA + 2-Oxobutyrate <-> Formate + Propionyl-CoA  (cytosol)
   Genes: SCY27124.1

3. propanoyl-CoA:phosphate propanoyltransferase, EC 2.3.1.-, 2.3.1.222, 2.3.1.8
   Phosphate + Propionyl-CoA <-> Propionyl phosphate + CoA  (cytosol)
   Genes: SCX98401.1

4. glycerone-phosphate phosphate-lyase (methylglyoxal-forming), EC 4.2.3.3
   Glycerone-phosphate -> 2-Oxopropanal + Phosphate  (cytosol)
   Genes: SCY66697.1 or SCY46496.1

5. aldose reductase (methylglyoxal), EC 1.1.1.-
   NADPH + H+ + 2-Oxopropanal <-> Acetol + NADP  (cytosol)
   Genes: SCY42886.1 or SCY15102.1

6. Propionyladenylate:CoA propionyltransferase, EC 6.2.1.1, 6.2.1.17
   Propionyladenylate + CoA -> AMP + H+ + Propionyl-CoA  (cytosol)
   Genes: SCY31603.1

7. Propane-1,2-diol:NAD+ oxidoreductase, EC 1.1.1.77
   1,2-Propanediol + NAD <-> L-Lactaldehyde + NADH + H+  (cytosol)
   Genes: SCY43040.1

Genes: SCY72930.1, SCY72920.1, SCY27124.1, SCY66697.1, SCY46496.1, SCX98401.1, SCY31603.1, SCY43040.1, SCY42886.1, SCY15102.1